EMBL GEMs Bacteroides uniformis ATCC 8492: Nucleotide Metabolism
Organism: Bacteroides uniformis ATCC 8492
4 reactions and 4 genes.
The model file names no subsystems; reactions are grouped by the subsystem or pathway that their identifiers have in BiGG, VMH, KEGG or MetaCyc, so a group may be only a fragment of its pathway.

- AMP + Inorganic triphosphate <-> ADP + Diphosphate in the cytosol. Adenylate kinase (Inorganic triphosphate) (EC 2.7.4.3), encoded by QWU49_RS08790.
- CMP + H+ + H2O -> Ammonium + UMP in the cytosol. CMP deaminase (EC 3.5.4.12), encoded by QWU49_RS08980.
- ATP + Ammonium + UTP -> ADP + CTP + 2 H+ + Phosphate in the cytosol. CTP synthase  NH3 (EC 6.3.4.2), encoded by QWU49_RS14210.
- H+ + H2O + 5-Methylcytosine <-> Ammonium + Thymine in the cytosol. 5-Methylcytosine aminohydrolase (EC 3.5.4.1), encoded by QWU49_RS07650.